Calvin-Benson cycle, glycolysis in Arabidopsis thaliana
Subsystem of Arnold2014_WT_Cntl_Loopless_Cyclic (HAHerrmann/FluxSamplingCol0Fum2), a genome-scale metabolic model of Arabidopsis thaliana. It holds 4 reactions and 13 genes.

1. PGA kinase (PGAK_h), EC 2.7.2.3
   ATP + 3-Phosphoglycerate <=> ADP + 3-Phospho-D-glyceroyl phosphate  (chloroplast)
   Genes: PGK1 or AT1G56190

2. TP isomerase (TPI_h), EC 5.3.1.1
   Glyceraldehyde 3-phosphate <=> Dihydroxyacetone phosphate  (chloroplast)
   Genes: 2*(TPI or TIM)

3. FBP aldolase (FBPA_h), EC 4.1.2.13
   Glyceraldehyde 3-phosphate + Dihydroxyacetone phosphate <=> Fructose 1,6-bisphosphate  (chloroplast)
   Genes: 4*(PDE345 or FBA5 or FBA8 or FBA2 or FBA4 or FBA1)

4. FBPase_h, EC 3.1.3.11
   Fructose 1,6-bisphosphate + H2O, water => Orthophosphate + Fructose 6-phosphate  (chloroplast)
   Genes: 4*(HCEF1)

Genes: PGK1, AT1G56190, 2*, TPI, TIM, 4*, PDE345, FBA5, FBA8, FBA2, FBA4, FBA1, HCEF1